# Cardiolipin Biosynthesis CL(a-13:0/i-13:0/20:0/i-20:0) (PW448144)

Organism: Mus musculus
Category: Metabolic
Propagated by homology from PW386502

## Description
Cardiolipin (CL) is an important component of the inner mitochondrial membrane where it constitutes about 20% of the total lipid composition. It is essential for the optimal function of numerous enzymes that are involved in mitochondrial energy metabolism (Wikipedia). Cardiolipin biosynthesis occurs mainly in the mitochondria, but there also exists an alternative synthesis route for CDP-diacylglycerol that takes place in the endoplasmic reticulum. This second route may supplement this pathway. All membrane-localized enzymes are coloured dark green in the image. First, dihydroxyacetone phosphate (or glycerone phosphate) from glycolysis is used by the cytosolic enzyme glycerol-3-phosphate dehydrogenase [NAD(+)] to synthesize sn-glycerol 3-phosphate. Second, the mitochondrial outer membrane enzyme glycerol-3-phosphate acyltransferase esterifies an acyl-group to the sn-1 position of sn-glycerol 3-phosphate to form 1-acyl-sn-glycerol 3-phosphate (lysophosphatidic acid or LPA). Third, the enzyme 1-acyl-sn-glycerol-3-phosphate acyltransferase converts LPA into phosphatidic acid (PA or 1,2-diacyl-sn-glycerol 3-phosphate) by esterifying an acyl-group to the sn-2 position of the glycerol backbone. PA is then transferred to the inner mitochondrial membrane to continue cardiolipin synthesis. Fourth, magnesium-dependent phosphatidate cytidylyltransferase catalyzes the conversion of PA into CDP-diacylglycerol. Fifth, CDP-diacylglycerol--glycerol-3-phosphate 3-phosphatidyltransferase synthesizes phosphatidylglycerophosphate (PGP). Sixth, phosphatidylglycerophosphatase and protein-tyrosine phosphatase dephosphorylates PGP to form phosphatidylglycerol (PG). Last, cardiolipin synthase catalyzes the synthesis of cardiolipin by transferring a phosphatidyl group from a second CDP-diacylglycerol to PG. It requires a divalent metal cation cofactor.

## Reactions among these elements
1. Dihydroxyacetone phosphate + NADH => Glycerol 3-phosphate + NAD; catalyst: Glycerol-3-phosphate dehydrogenase [NAD(+)], cytoplasmic (Gpd1)
2. Anteisotridecanoyl-CoA + Glycerol 3-phosphate => Coenzyme A + LysoPA(a-13:0/0:0); catalyst: Glycerol-3-phosphate acyltransferase
3. LysoPA(a-13:0/0:0) + Isotridecanoyl-CoA => PA(a-13:0/i-13:0) + Coenzyme A; catalyst: 1-Acyl-sn-glycerol-3-phosphate acyltransferase epsilon
4. Cytidine triphosphate + PA(a-13:0/i-13:0) => Pyrophosphate + CDP-DG(a-13:0/i-13:0); catalyst: Phosphatidate cytidylyltransferase 2
5. CDP-DG(a-13:0/i-13:0) + Glycerol 3-phosphate => PGP(a-13:0/i-13:0) + Cytidine monophosphate; catalyst: CDP-diacylglycerol--glycerol-3-phosphate 3-phosphatidyltransferase, mitochondrial

## Proteins
Glycerol-3-phosphate dehydrogenase [NAD(+)], cytoplasmic (Gpd1, P13707); Glycerol-3-phosphate dehydrogenase [NAD(+)], cytoplasmic (Gpd1, Q5DTS5); 1-Acyl-sn-glycerol-3-phosphate acyltransferase epsilon (Agpat5, Q9D1E8); 1-acyl-sn-glycerol-3-phosphate acyltransferase epsilon (Agpat5, Q8CGN6); Phosphatidate cytidylyltransferase 2 (Cds2, Q99L43); Phosphatidate cytidylyltransferase 2 (Cds2, Q6NSU1); CDP-diacylglycerol--glycerol-3-phosphate 3-phosphatidyltransferase, mitochondrial (Pgs1, Q8BHF7); CDP-diacylglycerol--glycerol-3-phosphate 3-phosphatidyltransferase, mitochondrial (Pgs1, Q8R4R7); Phosphatidylglycerophosphatase and protein-tyrosine phosphatase 1 (Ptpmt1, Q66GT5); Phosphatidylglycerophosphatase and protein-tyrosine phosphatase 1 (Ptpmt1, Q9D622); Glycerol-3-phosphate acyltransferase; Cardiolipin synthase

## Genes in the diagram
Gpam, Crls1

## Metabolites
Anteisotridecanoyl-CoA; CDP-DG(a-13:0/i-13:0); Coenzyme A; Cytidine monophosphate; Cytidine triphosphate; Dihydroxyacetone phosphate; Glycerol 3-phosphate; Hydrogen Ion; Isotridecanoyl-CoA; LysoPA(a-13:0/0:0); NAD; NADH; PA(a-13:0/i-13:0); PG(16:0/16:0); PGP(a-13:0/i-13:0); Phosphate; Pyrophosphate; Water